Pelethosoma_sp944332155_corn_gapFilled_adapted (ParkinsonLab/Chicken_microbiome): bile acid 7beta-dehydroxylation
Organism: an organism or community that the file does not name
6 reactions and 2 genes.

1. 3alpha-Hydroxy-5beta-cholanate:NAD+ oxidoreductase (rxn02890_c0), EC 1.1.1.52
   NAD + Lithocholate <-> H+ + NADH + 3-Oxo-5beta-cholanate  (cytosol)
   Genes: k141_154_6395_7990

2. 3,7,12-trioxo-5beta-cholanate dehydrogenase (rxn21854_c0), EC 1.1.1.52
   NAD + Cholate <-> H+ + NADH + (5beta,7alpha,12alpha)-7,12-dihydroxy-3-oxocholan-24-oate  (cytosol)
   Genes: k141_154_6395_7990

3. rxn43871_c0, EC 1.3.1.114
   H+ + NADH + 12-alpha-hydroxy-3 oxochol-4-enoate -> NAD + (5beta,12alpha)-12-hydroxy-3-oxocholan-24-oate  (cytosol)
   Genes: k141_154_5242_6390

4. 3alpha-hydroxycholanate dehydrogenase (NAD+) utilizing DCA (rxn45097_c0), EC 1.1.1.52
   NAD + Deoxycholate <-> H+ + NADH + (5beta,12alpha)-12-hydroxy-3-oxocholan-24-oate  (cytosol)
   Genes: k141_154_6395_7990

5. 3-alpha hydroxysteroid dehydrogenase, NAD+ dependent (rxn90075_c0), EC 1.1.1.52
   NAD [cytosol] + Cholate [extracellular space] <-> H+ [cytosol] + NADH [cytosol] + (5beta,7alpha,12alpha)-7,12-dihydroxy-3-oxocholan-24-oate [extracellular space]
   Genes: k141_154_6395_7990

6. 3-dehydro-bile acid Δ4,6-reductase (rxn90082_c0), EC 1.3.1.114
   H+ + NADH + 3-oxochol-4-en-24-oate-c0 -> NAD + 3-Oxo-5beta-cholanate  (cytosol)
   Genes: k141_154_5242_6390

Genes: k141_154_6395_7990, k141_154_5242_6390